Cardiolipin Biosynthesis CL(i-14:0/a-13:0/i-16:0/i-21:0)[rac] (SMP0409705)

Organism: Mus musculus
Category: Metabolite Pathway / Metabolic

Description
Cardiolipin (CL) is an important component of the inner mitochondrial membrane where it constitutes about 20% of the total lipid composition. It is essential for the optimal function of numerous enzymes that are involved in mitochondrial energy metabolism (Wikipedia). Cardiolipin biosynthesis occurs mainly in the mitochondria, but there also exists an alternative synthesis route for CDP-diacylglycerol that takes place in the endoplasmic reticulum. This second route may supplement this pathway. All membrane-localized enzymes are coloured dark green in the image. First, dihydroxyacetone phosphate (or glycerone phosphate) from glycolysis is used by the cytosolic enzyme glycerol-3-phosphate dehydrogenase [NAD(+)] to synthesize sn-glycerol 3-phosphate. Second, the mitochondrial outer membrane enzyme glycerol-3-phosphate acyltransferase esterifies an acyl-group to the sn-1 position of sn-glycerol 3-phosphate to form 1-acyl-sn-glycerol 3-phosphate (lysophosphatidic acid or LPA). Third, the enzyme 1-acyl-sn-glycerol-3-phosphate acyltransferase converts LPA into phosphatidic acid (PA or 1,2-diacyl-sn-glycerol 3-phosphate) by esterifying an acyl-group to the sn-2 position of the glycerol backbone. PA is then transferred to the inner mitochondrial membrane to continue cardiolipin synthesis. Fourth, magnesium-dependent phosphatidate cytidylyltransferase catalyzes the conversion of PA into CDP-diacylglycerol. Fifth, CDP-diacylglycerol--glycerol-3-phosphate 3-phosphatidyltransferase synthesizes phosphatidylglycerophosphate (PGP). Sixth, phosphatidylglycerophosphatase and protein-tyrosine phosphatase dephosphorylates PGP to form phosphatidylglycerol (PG). Last, cardiolipin synthase catalyzes the synthesis of cardiolipin by transferring a phosphatidyl group from a second CDP-diacylglycerol to PG. It requires a divalent metal cation cofactor.

References
PMID 3027100, PMID 3755721, PMID 3015943, PMID 1721057, PMID 16682971, PMID 16141072